AGORA2 Escherichia coli AA86: Pyrimidine synthesis
Organism: Escherichia coli AA86
23 reactions and 21 genes.

reaction | equation | compartment | EC | gene rule | PMID
CBPS: Carbamoyl-Phosphate Synthase (Glutamine-Hydrolysing) | 2 ATP + L-glutamine + Water + Bicarbonate => 2 ADP + Carbamoyl phosphate + L-glutamate + 2 proton + hydrogenphosphate | cytosol | 6.3.5.5 | 1004153.3.155_4.peg or 1004153.3.156_1.peg | -
ASPCT: aspartate carbamoyltransferase | L-aspartate + Carbamoyl phosphate => N-Carbamoyl-L-aspartate + proton + hydrogenphosphate | cytosol | 2.1.3.2 | 1004153.3.4624_5.peg | -
DHORTS: Dihydroorotase | (S)-dihydroorotate + Water <=> N-Carbamoyl-L-aspartate + proton | cytosol | 3.5.2.3 | 1004153.3.1189_6.peg | -
CTPS2: CTP Synthase (Glutamine) | ATP + L-glutamine + Water + UTP => ADP + CTP + L-glutamate + 2 proton + hydrogenphosphate | cytosol | 6.3.4.2 | 1004153.3.2957_19.peg | -
DHORD2: dihydoorotic acid dehydrogenase (quinone8) | (S)-dihydroorotate + Ubiquinone-8 => Orotate + Ubiquinol-8 | cytosol | 1.3.5.2 | 1004153.3.1022_7.peg | -
OROTPT: Orotidine-5-phosphate pyrophosphate phosphoribosyltransferase | Orotate + 5-Phospho-alpha-D-ribose 1-diphosphate => Orotidine 5-phosphate + Diphosphate | cytosol | 2.4.2.10 | 1004153.3.3899_13.peg | -
OMPDC: Orotidine-5-Phosphate Decarboxylase | proton + Orotidine 5-phosphate => Carbon dioxide + UMP | cytosol | 4.1.1.23 | 1004153.3.1480_14.peg | -
DHORD5: dihydroorotic acid (menaquinone-8) | (S)-dihydroorotate + Menaquinone 8 => Menaquinol 8 + Orotate | cytosol | 1.3.5.2 | 1004153.3.1022_7.peg | -
URIK1: Uridine Kinase (ATP:Uridine) | ATP + Uridine => ADP + proton + UMP | cytosol | 2.7.1.213, 2.7.1.48 | ECAA86_RS11485 or WP_001295424.1 or (ECAA86_RS08305 or WP_000808363.1) | -
URIK10: cytidine kinase (dCTP:Cytidine) | Cytidine + dCTP => CMP + dCDP + proton | cytosol | 2.7.1.48 | ECAA86_RS11485 or (WP_000808363.1 or ECAA86_RS08305) | -
URIK11: cytidine kinase (dUTP:Cytidine) | Cytidine + dUTP => CMP + dUDP + proton | cytosol | 2.7.1.48 | ECAA86_RS11485 or (WP_000808363.1 or ECAA86_RS08305) | -
URIK12: cytidine kinase (dATP:Cytidine) | Cytidine + dATP => CMP + dADP + proton | cytosol | 2.7.1.48 | ECAA86_RS11485 or (ECAA86_RS08305 or WP_000808363.1) | -
URIK13: cytidine kinase (dGTP:Cytidine) | Cytidine + dGTP => CMP + dGDP + proton | cytosol | 2.7.1.48 | ECAA86_RS11485 or (ECAA86_RS08305 or WP_000808363.1) | -
URIK14: cytidine kinase (dTTP:Cytidine) | Cytidine + dTTP => CMP + dTDP + proton | cytosol | 2.7.1.48 | ECAA86_RS11485 or (WP_000808363.1 or ECAA86_RS08305) | -
URIK2: uridine kinase (GTP:Uridine) | GTP + Uridine => GDP + proton + UMP | cytosol | 2.7.1.48 | ECAA86_RS11485 or WP_001295424.1 or (ECAA86_RS08305 or WP_000808363.1) | -
URIK3: uridine kinase (ITP:Uridine) | ITP(3-) + Uridine => proton + IDP(3-) + UMP | cytosol | 2.7.1.48 | ECAA86_RS11485 or WP_001295424.1 or (WP_000808363.1 or ECAA86_RS08305) | -
URIK4: uridine kinase (UTP:Uridine) | Uridine + UTP => proton + UDP + UMP | cytosol | 2.7.1.48 | ECAA86_RS11485 or (WP_000808363.1 or ECAA86_RS08305) | -
URIK5: uridine kinase (dCTP:Uridine) | dCTP + Uridine => dCDP + proton + UMP | cytosol | 2.7.1.48 | ECAA86_RS11485 or (ECAA86_RS08305 or WP_000808363.1) | -
URIK6: uridine kinase (dUTP:Uridine) | dUTP + Uridine => dUDP + proton + UMP | cytosol | 2.7.1.48 | ECAA86_RS11485 or (WP_000808363.1 or ECAA86_RS08305) | -
URIK7: uridine kinase (dATP:Uridine) | dATP + Uridine => dADP + proton + UMP | cytosol | 2.7.1.48 | ECAA86_RS11485 or (ECAA86_RS08305 or WP_000808363.1) | -
URIK8: uridine kinase (dGTP:Uridine) | dGTP + Uridine => dGDP + proton + UMP | cytosol | 2.7.1.48 | ECAA86_RS11485 or (ECAA86_RS08305 or WP_000808363.1) | -
URIK9: uridine kinase (dTTP:Uridine) | dTTP + Uridine => dTDP + proton + UMP | cytosol | 2.7.1.48 | ECAA86_RS11485 or (WP_000808363.1 or ECAA86_RS08305) | -
YUMPS: yUMP synthetase | alpha-D-Ribose 5-phosphate + uracil <=> Water + Pseudouridine 5-phosphate | cytosol | 4.2.1.70 | (ECAA86_RS0123295 and ECAA86_RS0123825) or (ECAA86_RS10975 and ECAA86_RS20780 and (WP_000079112.1 or ECAA86_RS09295) and ECAA86_RS16100 and ECAA86_RS15865 and ECAA86_RS15060) | -

Genes: 1004153.3.4624_5.peg, 1004153.3.155_4.peg, 1004153.3.156_1.peg, 1004153.3.2957_19.peg, 1004153.3.1022_7.peg, 1004153.3.1189_6.peg, 1004153.3.1480_14.peg, 1004153.3.3899_13.peg, ECAA86_RS11485, WP_001295424.1, ECAA86_RS08305, WP_000808363.1, ECAA86_RS0123295, ECAA86_RS0123825, ECAA86_RS10975, ECAA86_RS20780, WP_000079112.1, ECAA86_RS09295, ECAA86_RS16100, ECAA86_RS15865, ECAA86_RS15060